29332.0 (lanl/friendlyNets), a genome-scale metabolic model of Domibacillus aminovorans: subsystems with one or two reactions
The model file names no subsystems; reactions are grouped by the subsystem or pathway that their identifiers have in BiGG, VMH, KEGG or MetaCyc, so a group may be only a fragment of its pathway.

Biosynthesis of siderophore group nonribosomal peptides
1. Isochorismate pyruvate-hydrolase (rxn02177_c0), EC 3.3.2.1
   H2O + Isochorismate → Pyruvate + 2,3-Dihydroxy-2,3-dihydrobenzoate  (cytosol)
   Genes: WP_018395391.1

Benzoate degradation
1. (S)-3-Hydroxybutanoyl-CoA:NADP+ oxidoreductase (rxn01452_c0), EC 1.1.1.157
   NADP + (S)-3-Hydroxybutyryl-CoA ⇌ NADPH + Acetoacetyl-CoA + H+  (cytosol)
   Genes: WP_155894729.1 or WP_063975104.1
2. Succinyl-CoA:3-oxoadipate CoA-transferase (rxn02143_c0), EC 2.8.3.6
   3-Oxoadipate + 5 H+ + Succinyl-CoA ⇌ 3-Oxoadipyl-CoA + Succinate  (cytosol)
   Genes: WP_094777218.1 or WP_018392651.1

S-adenosyl-L-methionine cycle I
1. S-ribosylhomocysteine lyase (rxn05958_c0), EC 4.4.1.21
   S-Ribosylhomocysteine → Homocysteine + 4-5-dihydroxy-2-3-pentanedione  (cytosol)
   Genes: WP_018394663.1

glycerol-3-phosphate to cytochrome bo oxidase electron transfer
1. sn-glycerol 3-phosphate:ubiquinone-8 oxidoreductase (rxn08556_c0), EC 1.1.5.3, 1.1.99.5
   Glycerol-3-phosphate + Ubiquinone-8 → Glycerone-phosphate + Ubiquinol-8  (cytosol)
   Genes: WP_018392426.1
2. anaerobic glycerol-3-phosphate dehydrogenase (rxn08558_c0), EC 1.1.5.3, 1.1.99.5
   Glycerol-3-phosphate + 2-Demethylmenaquinone 8 → Glycerone-phosphate + 2-Demethylmenaquinol 8  (cytosol)
   Genes: WP_018392426.1

(aminomethyl)phosphonate degradation
1. diphosphate phosphohydrolase (rxn00001_c0), EC 3.6.1.1
   H2O + PPi → 2 Phosphate + H+  (cytosol)
   Genes: WP_018395418.1 or WP_018394572.1

Taurine and hypotaurine metabolism
1. ATP:acetate phosphotransferase (rxn00225_c0), EC 2.7.2.1, 2.7.2.15
   ATP + Acetate ⇌ Acetylphosphate + ADP  (cytosol)
   Genes: WP_018393485.1

Inositol phosphate metabolism
1. 1D-myo-Inositol 1-phosphate phosphohydrolase (rxn00881_c0), EC 3.1.3.25
   Inositol 1-phosphate + H2O → L-Inositol + Phosphate  (cytosol)
   Genes: WP_157723833.1 or WP_018392220.1
2. 1D-myo-Inositol 4-phosphate phosphohydrolase (rxn00882_c0), EC 3.1.3.25
   Inositol 4-phosphate + H2O → Phosphate + L-Inositol  (cytosol)
   Genes: WP_157723833.1 or WP_018392220.1

poly(ribitol phosphate) wall teichoic acid biosynthesis I (B. subtilis)
1. UDP-N-acetyl-D-mannosamine:N-acetyl-beta-D-glucosaminyldiphosphoundecaprenol beta-1,4-N-acetylmannosaminyltransferase (rxn03852_c0), EC 2.4.1.187
   UDP-N-acetyl-D-mannosamine + Undecaprenyl diphospho N-acetyl-glucosamine ⇌ N-Acetyl-beta-D-mannosaminyl-1,4-N-acetyl-D- glucosaminyldiphosphoundecaprenol + UDP  (cytosol)
   Genes: WP_018394806.1

Cyanoamino acid metabolism
1. (5-Glutamyl)-peptide:amino-acid 5-glutamyltransferase (rxn02791_c0), EC 2.3.2.2
   L-3-Cyanoalanine + L-Glutamate ⇌ gamma-Glutamyl-beta-cyanoalanine + H2O  (cytosol)
   Genes: WP_082860559.1

Phosphonate and phosphinate metabolism
1. (2-Aminoethyl)phosphonate:pyruvate aminotransferase (rxn02900_c0), EC 2.6.1.37
   Ciliatine + Pyruvate ⇌ L-Alanine + Phosphonoacetaldehyde  (cytosol)
   Genes: WP_018395317.1
2. 2-Phosphonoacetaldehyde phosphonohydrolase (rxn00537_c0), EC 3.11.1.1
   Phosphonoacetaldehyde + H2O → Phosphate + H+ + Acetaldehyde  (cytosol)
   Genes: WP_018395316.1

L-lysine biosynthesis I
1. L-Aspartate-4-semialdehyde hydro-lyase (adding pyruvate and cyclizing) (rxn01644_c0), EC 4.2.1.52
   L-Aspartate4-semialdehyde + Pyruvate → Dihydrodipicolinate + 2 H2O + H+  (cytosol)
   Genes: WP_063974676.1 or WP_018392400.1

Butirosin and neomycin biosynthesis
1. FMNH2:NAD+ oxidoreductase (rxn03974_c0), EC 1.5.1.-, 1.5.1.29, 1.5.1.39
   NADH + FMN + 2 H+ → NAD + FMNH2  (cytosol)
   Genes: WP_063974262.1
2. FMNH2:NADP+ oxidoreductase (rxn03975_c0), EC 1.5.1.-, 1.5.1.29, 1.5.1.38
   NADPH + FMN + 2 H+ → NADP + FMNH2  (cytosol)
   Genes: WP_026221790.1 or WP_018394454.1

Aminobenzoate degradation
1. Acylamide aminohydrolase (rxn03869_c0), EC 3.5.1.4
   Benzamide + H2O → Benzoate + NH3  (cytosol)
   Genes: WP_018395584.1 or WP_018393409.1
2. 4-Nitrophenyl phosphate phosphohydrolase (rxn02166_c0), EC 3.1.3.1, 3.1.3.2, 3.1.3.41
   4-Nitrophenyl phosphate + H2O → PNP + Phosphate  (cytosol)
   Genes: WP_063974564.1 or WP_018393466.1 or WP_232454596.1

Carbon fixation pathways in prokaryotes
1. propanoyl-CoA:NADP+ 2-oxidoreductase (rxn00668_c0), EC 1.3.1.-, 1.3.1.84
   Acrylyl-CoA + NADPH ⇌ NADP + Propionyl-CoA  (cytosol)
   Genes: WP_018394459.1
2. Succinate:(acceptor) oxidoreductase (rxn00288_c0), EC 1.3.99.1
   Fumarate + FADH2 → FAD + Succinate + H+  (cytosol)
   Genes: WP_018394104.1

Lipoic acid metabolism
1. ATP:lipoate adenylyltransferase (rxn07584_c0), EC 2.7.7.63
   Lipoate + ATP → Lipoyl-AMP + PPi  (cytosol)
   Genes: WP_063975533.1
2. ATP:lipoate adenylyltransferase (rxn15699_c0), EC 2.7.7.63
   (R)-Lipoic acid + ATP → PPi + Lipoyl-AMP  (cytosol)
   Genes: WP_063975533.1

superoxide radicals degradation
1. Superoxide:superoxide oxidoreductase (rxn00206_c0), EC 1.15.1.1
   O2 + H2O2 → 2 O2- + 2 H+  (cytosol)
   Genes: WP_018393939.1 or WP_063975251.1 or WP_063975676.1

choline-O-sulfate degradation
1. Choline sulfate sulfohydrolase (rxn00756_c0), EC 3.1.6.6
   Choline sulfate + H2O → Sulfate + H+ + Choline  (cytosol)
   Genes: WP_063974886.1

TCA cycle VII (acetate-producers)
1. FAD-dependent malate dehydrogenase (rxn08900_c0), EC 1.1.5.4, 1.1.99.16
   L-Malate + Ubiquinone-8 → Oxaloacetate + Ubiquinol-8  (cytosol)
   Genes: WP_018395476.1

Aminoacyl-tRNA biosynthesis
1. L-Proline:tRNA(Pro) ligase (AMP-forming) (rxn06445_c0), EC 6.1.1.15
   tRNA(Pro) + ATP + L-Proline → L-Prolyl-tRNA(Pro) + PPi + AMP + 2 H+  (cytosol)
   Genes: WP_018392383.1

Tyrosine metabolism
1. Tyramine:oxygen oxidoreductase(deaminating)(flavin-containing) (rxn01715_c0), EC 1.4.3.21, 1.4.3.4, 1.4.3.6
   Tyramine + H2O + O2 → 4-Hydroxyphenylacetaldehyde + NH3 + H2O2  (cytosol)
   Genes: WP_063975023.1 or WP_063975553.1
2. 4-fumarylacetoacetate fumarylhydrolase (rxn00993_c0), EC 3.7.1.2
   Acetoacetate + H+ + Fumarate ⇌ Fumarylacetoacetate + H2O  (cytosol)
   Genes: WP_026221526.1

rubber biosynthesis
1. Farnesyl diphosphate:Isopentenyl diphosphate farnesyl cistransferase (rxn03843_c0), EC 2.5.1.-
   Isopentenyldiphosphate + Farnesyldiphosphate → trans,trans,cis-Geranylgeranyl diphosphate + PPi + H+  (cytosol)
   Genes: WP_018392379.1

glycerol degradation V
1. Phosphoenolpyruvate:glycerone phosphotransferase (rxn00745_c0), EC 2.7.1.121
   Glycerone + Phosphoenolpyruvate ⇌ Pyruvate + Glycerone-phosphate  (cytosol)
   Genes: WP_063975538.1 or WP_018395608.1 or WP_018395607.1 or WP_018395608.1 or WP_018392189.1 or WP_063966576.1

heterolactic fermentation
1. rxn11040 (rxn11040_c0), EC 1.1.1.343, 1.1.1.44
   6-Phospho-D-gluconate + NAD → NADH + CO2 + D-Ribulose5-phosphate  (cytosol)
   Genes: WP_018394822.1 or WP_018393854.1 or WP_018395812.1

ATP biosynthesis
1. F(1)-ATPase (rxn08173_c0), EC 3.6.3.14, 7.1.2.2
   ADP [cytosol] + Phosphate [cytosol] + 4 H+ [extracellular space] ⇌ H2O [cytosol] + ATP [cytosol] + 3 H+ [cytosol]
   Genes: WP_063975286.1 or WP_018394856.1 or WP_018394855.1 or (WP_018394853.1 and WP_018394850.1 and WP_018394851.1 and WP_018394849.1 and WP_018394852.1)
2. coupling factors (F0, F1 and CF1) (rxn10042_c0), EC 3.6.3.14, 7.1.2.2
   ADP [cytosol] + Phosphate [cytosol] + 4 H+ [extracellular space] → H2O [cytosol] + ATP [cytosol] + 3 H+ [cytosol]

Geraniol degradation
1. 3-hydroxy-3-(4-methylpent-3-en-1-yl)glutaryl-CoA acetate-lyase (7-methyl-3-oxooct-6-enoyl-CoA-forming) (rxn07879_c0), EC 4.1.3.26, 4.1.3.4
   3-Hydroxy-3-(4-methylpent-3-en-1-yl)glutaryl-CoA ⇌ 7-Methyl-3-oxo-6-octenoyl-CoA + Acetate  (cytosol)
   Genes: WP_018392656.1 or WP_018392659.1

Butanoate metabolism
1. (R)-Malate:NAD+ oxidoreductase (decarboxylating) (rxn00160_c0), EC 1.1.1.83
   D-Malate + NAD → NADH + CO2 + Pyruvate  (cytosol)
   Genes: WP_026221759.1
2. Acetoacetate:CoA ligase (AMP-forming) (rxn00988_c0), EC 6.2.1.16
   ATP + CoA + Acetoacetate → PPi + AMP + H+ + Acetoacetyl-CoA  (cytosol)
   Genes: WP_082860654.1 or WP_018394112.1

aerobic respiration I (cytochrome c)
1. dihydronicotinamide adenine dinucleotide-coenzyme Q reductase (rxn08975_c0), EC 1.6.5.2, 1.6.5.3, 1.6.5.9
   NADH + H+ + Ubiquinone-8 → NAD + Ubiquinol-8  (cytosol)
   Genes: WP_063974452.1 or WP_026221721.1 or WP_018394284.1 or WP_063975626.1
2. fumarate reductase complex (i.e. FRD, involved in anaerobic respiration, repressed in aerobic respiration) (rxn09272_c0), EC 1.3.5.1, 1.3.99.1
   Succinate + Ubiquinone-8 ⇌ Fumarate + Ubiquinol-8  (cytosol)
   Genes: WP_018394102.1 or WP_018394103.1 or WP_018394104.1

Synthesis and degradation of ketone bodies
1. (S)-3-hydroxy-3-methylglutaryl-CoA acetoacetate-lyase (acetyl-CoA-forming) (rxn00991_c0), EC 4.1.3.4
   HMG-CoA ⇌ Acetyl-CoA + Acetoacetate  (cytosol)
   Genes: WP_018392656.1 or WP_018392659.1
2. succinyl-CoA:acetoacetate CoA-transferase (rxn00290_c0), EC 2.8.3.5
   Succinyl-CoA + Acetoacetate ⇌ Succinate + Acetoacetyl-CoA  (cytosol)
   Genes: WP_018392651.1 or WP_094777218.1

ophiobolin F biosynthesis
1. geranylgeranyl-diphosphate:isopentenyl-diphosphate transtransferase (rxn05287_c0), EC 2.5.1.81
   Geranylgeranyl diphosphate + Isopentenyldiphosphate → pendp + PPi + H+  (cytosol)
   Genes: WP_018393793.1 or WP_018393791.1

enterobacterial common antigen biosynthesis
1. UDP-N-acetyl-D-glucosamine:undecaprenyl-phosphate N-acetyl-D-glucosamine phosphotransferase (rxn08040_c0), EC 2.7.8.33
   UDP-N-acetylglucosamine + Undecaprenylphosphate ⇌ UMP + Undecaprenyl diphospho N-acetyl-glucosamine  (cytosol)
   Genes: WP_018394670.1

phenylmercury acetate degradation
1. Hg:NADP+ oxidoreductase (rxn02021_c0), EC 1.16.1.1
   Hg + NADP ⇌ NADPH + H+ + Hg2+  (cytosol)
   Genes: WP_063975674.1

long-chain fatty acid activation
1. acyl-coenzyme A ligase (rxn09449_c0), EC 6.2.1.3
   ATP + CoA + ocdca → strcoa + PPi + AMP + H+  (cytosol)
   Genes: WP_082860654.1 or WP_018394112.1
2. acyl-coenzyme A ligase (rxn05736_c0), EC 6.2.1.3
   ATP + CoA + Myristic acid → PPi + AMP + H+ + Myristoyl-CoA  (cytosol)
   Genes: WP_082860654.1 or WP_018394112.1

ketogluconate metabolism
1. 5-dehydro-D-gluconate:NADP+ 2-oxidoreductase (rxn08347_c0), EC 1.1.1.-, 1.1.1.215
   2,5-diketo-D-gluconate + NADPH + H+ ⇌ 5-Dehydrogluconate + NADP  (cytosol)
   Genes: WP_026221781.1

Styrene degradation
1. AMID5 (rxn03839_c0), EC 3.5.1.4
   Acrylamide + H2O → Acrylate + NH3  (cytosol)
   Genes: WP_018395584.1 or WP_018393409.1

Flavonoid biosynthesis
1. Malonyl-CoA:4-Coumaroyl-CoA malonyltransferase(cyclizing) (rxn01179_c0), EC 2.3.1.74
   4-Coumaroyl-CoA + 3 H+ + 3 Malonyl-CoA → Isosalipurpol + 4 CoA + 3 CO2  (cytosol)
   Genes: WP_063974582.1

superpathway of histidine, purine, and pyrimidine biosynthesis
1. (S)-dihydroorotate:quinone oxidoreductase (rxn08335_c0), EC 1.3.3.1, 1.3.5.2
   S-Dihydroorotate + Ubiquinone-8 → Orotate + Ubiquinol-8  (cytosol)
   Genes: WP_063974439.1

Lipopolysaccharide biosynthesis
1. (R)-3-Hydroxytetradecanoly-[acyl-carrier-protein]:UDP-N-acetyl-glucosamine 3-O-(3-hydroxytetradecanoyl)transferase (rxn06729_c0), EC 2.3.1.129
   UDP-N-acetylglucosamine + H+ + HMA → UDP-3-O-(beta-hydroxymyristoyl)-N-acetylglucosamine + ACP  (cytosol)
   Genes: WP_018392316.1

9-decynoate biosynthesis
1. acyl-[acyl-carrier-protein] synthetase  (n-C10:0) (rxn08021_c0), EC 6.2.1.20
   Decanoate + ATP + ACP → PPi + AMP + H+ + Decanoyl-ACP  (cytosol)
   Genes: WP_018392316.1

Tryptophan metabolism
1. Indole-3-acetamide amidohydrolase (rxn02222_c0), EC 3.5.1.4
   Indole-3-acetamide + H2O → Indoleacetate + NH3  (cytosol)
   Genes: WP_018395584.1 or WP_018393409.1
2. rxn02989 (rxn02989_c0)
   2-Amino-3-carboxymuconate semialdehyde → H2O + Quinolinate  (cytosol)

muropeptide degradation
1. L-alanyl-gamma-glutamate epimerase (rxn08100_c0), EC 5.1.1.-, 5.1.1.20
   L-alanine-D-glutamate ⇌ L-alanine-L-glutamate  (cytosol)
   Genes: WP_018395110.1

sedoheptulose bisphosphate bypass
1. ATP:Sedoheptulose 7-phosphate 1-phosphotransferase (rxn01343_c0), EC 2.7.1.11
   ATP + Sedoheptulose7-phosphate → ADP + H+ + Sedoheptulose 1,7-bisphosphate  (cytosol)
   Genes: WP_018395808.1 or WP_018394147.1

superpathway of purine nucleotides de novo biosynthesis II
1. glycinamide ribonucleotide transformylase (rxn04783_c0), EC 2.1.2.-
   ATP + Formate + GAR → ADP + Phosphate + H+ + N-Formyl-GAR  (cytosol)
   Genes: WP_018393005.1

pentose phosphate pathway (oxidative branch) I
1. D-glucose-6-phosphate:NADP+ 1-oxidoreductase (rxn00604_c0), EC 1.1.1.363, 1.1.1.49
   NADP + D-glucose-6-phosphate ⇌ NADPH + H+ + 6-phospho-D-glucono-1-5-lactone  (cytosol)
   Genes: WP_026221865.1 or WP_018393851.1

thiamine diphosphate biosynthesis I (E. coli)
1. thiamin phosphate synthase (rxn23043_c0), EC 2.5.1.3
   (2R,5Z)-4-methyl-5-[2-(phosphonatooxy)ethylidene]-2,5-dihydro-1,3-thiazole-2-carboxylate + 2 H+ + 4-Amino-2-methyl-5-diphosphomethylpyrimidine → CO2 + PPi + Thiamine phosphate  (cytosol)
   Genes: WP_157723724.1 or WP_034298421.1

base-degraded thiamine salvage
1. formylaminopyrimidine deformylase (rxn23044_c0), EC 3.5.1.-
   2-Methyl-4-amino-5-(formylaminomethyl)pyrimidine + H2O ⇌ Formate + H+ + (4-amino-2-methylpyrimidin-5-yl)methanaminium  (cytosol)
   Genes: WP_063975564.1
2. 4-amino-5-aminomethyl-2-methylpyrimidine aminohydrolase (rxn16839_c0), EC 3.5.99.2
   (4-amino-2-methylpyrimidin-5-yl)methanaminium + H2O + H+ ⇌ NH3 + Toxopyrimidine  (cytosol)
   Genes: WP_063974374.1 or WP_063975563.1

thiazole biosynthesis II (aerobic bacteria)
1. thiazole synthase (rxn27289_c0), EC 2.8.1.10
   2 H2O + H+ + (2R,5Z)-4-methyl-5-[2-(phosphonatooxy)ethylidene]-2,5-dihydro-1,3-thiazole-2-carboxylate + C-terminal Gly-Gly residue → C-terminal Gly-NH-CH(2)-C(O)SH residue + 1-deoxy-D-xylulose5-phosphate + Iminoglycine  (cytosol)
   Genes: WP_063974570.1

bis(guanylyl molybdenum cofactor) biosynthesis
1. rxn41683_c0
   H+ + Molybdopterin + Mo-molybdopterin ⇌ H2O + bis(molybdenum cofactor)  (cytosol)
   Genes: WP_063975064.1
2. rxn44539_c0, EC 2.7.7.77
   bis(molybdenum cofactor) + 2 GTP ⇌ bis(guanylyl molybdopterin) cofactor + 2 PPi  (cytosol)
   Genes: WP_063975064.1

cytidylyl molybdenum cofactor biosynthesis
1. molybdenum cofactor cytidylyltransferase (rxn26361_c0), EC 2.7.7.76
   CTP + Mo-molybdopterin ⇌ MCD + PPi  (cytosol)
   Genes: WP_082860651.1

biotin biosynthesis II
1. L-lysine:8-amino-7-oxononanoate aminotransferase (rxn40439_c0), EC 2.6.1.105
   L-Lysine + 8-Amino-7-oxononanoate ⇌ Allysine + 7-8-Diaminononanoate  (cytosol)
   Genes: WP_018391964.1

guanylyl molybdenum cofactor biosynthesis
1. MobA (rxn26021_c0), EC 2.7.7.77
   GTP + Mo-molybdopterin ⇌ MGD + PPi  (cytosol)
   Genes: WP_063975064.1

pyruvate fermentation to acetate and lactate I
1. pyruvate:NAD+ 2-oxidoreductase (CoA-acetylating) (rxn00154_c0), EC 1.2.1.-, 1.2.1.M10, 1.2.4.1
   NAD + CoA + Pyruvate → NADH + CO2 + Acetyl-CoA  (cytosol)
   Genes: WP_018392212.1 or WP_018392213.1 or WP_063975313.1 or WP_018392215.1

arsenic detoxification (yeast)
1. arsenite:proton antiport (rxn42976_c0)
   Arsenite [cytosol] + H+ [extracellular space] ⇌ Arsenite [extracellular space] + H+ [cytosol]
   Genes: WP_018393726.1

methylerythritol phosphate pathway I
1. rxn43581_c0, EC 1.17.7.3
   Oxidized-flavodoxins + H2O + 1-Hydroxy-2-methyl-2-butenyl 4-diphosphate ⇌ Reduced-flavodoxins + 2 H+ + 2-C-methyl-D-erythritol2-4-cyclodiphosphate  (cytosol)
   Genes: WP_198297606.1

4-hydroxyphenylacetate degradation
1. 4 HPA 3-hydroxylase (rxn24966_c0), EC 1.14.14.9
   4-Hydroxyphenylacetate + O2 + FADH2 → Homoprotocatechuate + H2O + FAD  (cytosol)
   Genes: WP_018392951.1

glycogen degradation I
1. maltodextrin phosphorylase (rxn26127_c0), EC 2.4.1.1
   Phosphate + Maltotetraose → Glucose-1-phosphate + Amylotriose  (cytosol)
   Genes: WP_018394225.1

manganese oxidation II
1. manganoxidase (rxn22017_c0), EC 1.11.1.13, 1.16.3.-, 2.4.1.25
   O2 + 4 Mn2+ + 4 H+ ⇌ 4 MANGANESE (III) ION + 2 H2O  (cytosol)
   Genes: WP_094777229.1 or WP_094777204.1

manganese oxidation I
1. RXN-11645 (rxn22016_c0)
   6 H2O + O2 + 4 MANGANESE (III) ION ⇌ 4 Manganese(IV) oxide + 12 H+  (cytosol)
   Genes: WP_094777229.1 or WP_094777204.1

Lysine degradation
1. 6-Amino-2-oxohexanoate cyclation (rxn02916_c0)
   2-Oxo-6-aminocaproate → delta1-Piperideine-2-carboxylate + H2O + H+  (cytosol)

L-lysine degradation VII
1. RXN-8243 (rxn24718_c0)
   H2O2 + 2-Oxo-6-aminocaproate → 5-Aminopentanoate + H2O + CO2  (cytosol)

pyridoxal 5'-phosphate biosynthesis II
1. pyridoxal 5'-phosphate synthase (glutamine hydrolyzing) (rxn21635_c0), EC 4.3.3.6
   L-Glutamine + ribose-5-phosphate + Glyceraldehyde3-phosphate → 3 H2O + Phosphate + Pyridoxal phosphate + L-Glutamate + H+  (cytosol)